Fructose and mannose metabolism in Caldithrix abyssi DSM 13497
Subsystem of KBase model GCF_001886815.1, a genome-scale metabolic model of Caldithrix abyssi DSM 13497. It holds 4 reactions and 6 genes.
The model file names no subsystems; reactions are grouped by the subsystem or pathway that their identifiers have in BiGG, VMH, KEGG or MetaCyc, so a group may be only a fragment of its pathway.

1. D-Fructose 1-phosphate D-glyceraldehyde-3-phosphate-lyase, EC 4.1.2.13
   D-fructose-1-phosphate ⇌ Glycerone-phosphate + D-Glyceraldehyde  (cytosol)
   Genes: Cabys_RS10575 and Cabys_RS07845

2. D-Glucitol:NAD+ 2-oxidoreductase, EC 1.1.1.124, 1.1.1.138, 1.1.1.14
   NAD + Sorbitol ⇌ NADH + H+ + D-Fructose  (cytosol)
   Genes: Cabys_RS16020

3. D-Mannose 6-phosphate 1,6-phosphomutase, EC 5.4.2.8
   D-mannose-6-phosphate ⇌ D-Mannose1-phosphate  (cytosol)
   Genes: Cabys_RS14990 and Cabys_RS15285

4. GDP:D-mannose-1-phosphate guanylyltransferase, EC 2.7.7.22
   GDP + D-Mannose1-phosphate ⇌ Phosphate + GDP-mannose  (cytosol)
   Genes: Cabys_RS03835

Genes: Cabys_RS10575, Cabys_RS07845, Cabys_RS03835, Cabys_RS16020, Cabys_RS14990, Cabys_RS15285